Pathway: Quorum sensing - Fusobacterium animalis 4_8
KEGG pathway fus02024
Organism: Fusobacterium animalis 4_8 (Prokaryotes > Bacteria > Fusobacteriota > Fusobacterium)
Genes are placed on KEGG's reference pathway by orthology. The organism may not use every step.
Only part of this genome's gene assignments is listed here.
Class: Cellular Processes > Cellular community - prokaryotes

Quorum sensing (QS) is a regulatory system that allows bacteria to share information about cell density and adjust gene expression accordingly. All QS bacteria produce and release chemical signal molecules called autoinducers (AIs) that increase in concentration as a function of cell density. The most commonly studied AIs belong to one of the following three categories: acylated homoserine lactones, also referred to as AI-1, used by Gram-negative bacteria; peptide signals, used by Gram-positive bacteria; and AI-2, used by both Gram-negative and Gram-positive bacteria. QS can be divided into at least 4 steps: production of AIs by the bacterial cell; release of AIs, either actively or passively, into the surrounding environment; recognition of AIs by specific receptors; and leading to changes in gene regulation once they exceed a threshold concentration. The processes controlled by QS include virulence, competence, conjugation, antibiotic production, motility, sporulation, and biofilm formation.

Genes:
HMPREF0409_00118: hypothetical protein [K01998]
HMPREF0409_01688: hypothetical protein [K02031]
HMPREF0409_01046: oligopeptide/dipeptide ABC transporter, ATP-binding protein domain protein [K02032]
